One subsystem of Unconfirmed_Organism:_Clostridioides_difficile_630_SEED_model (opencobra/COBRA.papers), a genome-scale metabolic model of Clostridioides difficile 630: 5 reactions and 11 genes.
The model file names no subsystems; reactions are grouped by the subsystem or pathway that their identifiers have in BiGG, VMH, KEGG or MetaCyc, so a group may be only a fragment of its pathway.

1. D-Xylulose-5-phosphate:formaldehyde glycolaldehydetransferase, EC 2.2.1.3
   Formaldehyde + D-Xylulose5-phosphate <=> Glyceraldehyde3-phosphate + Glycerone  (cytosol_0)
   Genes: WP_011861141.1

2. D fructose 1 6 bisphosphate D glyceraldehyde 3 phosphate lyase glycerone phosphate forming, EC 4.1.2.13
   D-fructose-1,6-bisphosphate <=> Glycerone-phosphate + Glyceraldehyde3-phosphate  (cytosol_0)
   Genes: CDIF630_RS17145 or CDIF630_RS02640

3. D arabino hex 3 ulose 6 phosphate isomerase, EC 5.3.1.27
   D-arabino-6-Phospho-hex-3-ulose <=> D-fructose-6-phosphate  (cytosol_0)
   Genes: CDIF630_RS16775 or xylA [WP_009898127.1]

4. ATP:D-fructose-6-phosphate 1-phosphotransferase, EC 2.7.1.11
   ATP + D-fructose-6-phosphate <=> ADP + H+ + D-fructose-1,6-bisphosphate  (cytosol_0)
   Genes: CDIF630_RS18580 or WP_009891452.1

5. D-Fructose-1,6-bisphosphate 1-phosphohydrolase, EC 3.1.3.11
   H2O + D-fructose-1,6-bisphosphate => Phosphate + D-fructose-6-phosphate  (cytosol_0)
   Genes: CDIF630_RS06770 or (WP_009895786.1 or CDIF630_RS04355 or CDIF630_RS12205)

Genes: CDIF630_RS18580, WP_009891452.1, WP_011861141.1, CDIF630_RS06770, WP_009895786.1, CDIF630_RS04355, CDIF630_RS12205, CDIF630_RS17145, CDIF630_RS02640, CDIF630_RS16775, xylA

Subsystem: Methane metabolism